One subsystem of EMBL GEMs Capnocytophaga granulosa ATCC 51502, a genome-scale metabolic model of Capnocytophaga granulosa ATCC 51502: 23 reactions and 19 genes.
The model file names no subsystems; reactions are grouped by the subsystem or pathway that their identifiers have in BiGG, VMH, KEGG or MetaCyc, so a group may be only a fragment of its pathway.

1. Adenylosuccinate synthase, EC 6.3.4.4
   L-Aspartate + GTP + IMP -> N6-(1,2-Dicarboxyethyl)-AMP + GDP + 2 H+ + Phosphate  (cytosol)
   Genes: DY242_RS06615

2. Adenylsuccinate lyase, EC 4.3.2.2
   N6-(1,2-Dicarboxyethyl)-AMP <-> AMP + Fumarate  (cytosol)
   Genes: purB

3. Adenylosuccinate lyase, EC 4.3.2.2
   (S)-2-[5-Amino-1-(5-phospho-D-ribosyl)imidazole-4-carboxamido]succinate <-> 5-Amino-1-(5-Phospho-D-ribosyl)imidazole-4-carboxamide + Fumarate  (cytosol)
   Genes: purB

4. Phosphoribosylaminoimidazolecarboxamide formyltransferase, EC 2.1.2.3
   10-Formyltetrahydrofolate + 5-Amino-1-(5-Phospho-D-ribosyl)imidazole-4-carboxamide <-> 5-Formamido-1-(5-phospho-D-ribosyl)imidazole-4-carboxamide + 5,6,7,8-Tetrahydrofolate  (cytosol)
   Genes: purH

5. IMP cyclohydrolase, EC 3.5.4.10
   H2O + IMP <-> 5-Formamido-1-(5-phospho-D-ribosyl)imidazole-4-carboxamide  (cytosol)
   Genes: purH

6. Phosphoribosylglycinamide formyltransferase, EC 2.1.2.2
   10-Formyltetrahydrofolate + N1-(5-Phospho-D-ribosyl)glycinamide <-> N2-Formyl-N1-(5-phospho-D-ribosyl)glycinamide + H+ + 5,6,7,8-Tetrahydrofolate  (cytosol)
   Genes: purN

7. Phosphoribosylformylglycinamidine synthase, EC 6.3.5.3
   ATP + N2-Formyl-N1-(5-phospho-D-ribosyl)glycinamide + L-Glutamine + H2O -> ADP + 2-(Formamido)-N1-(5-phospho-D-ribosyl)acetamidine + L-Glutamate + H+ + Phosphate  (cytosol)
   Genes: purL

8. Phosphoribosylaminoimidazole synthase, EC 6.3.3.1
   ATP + 2-(Formamido)-N1-(5-phospho-D-ribosyl)acetamidine -> ADP + 5-amino-1-(5-phospho-D-ribosyl)imidazole + 2 H+ + Phosphate  (cytosol)
   Genes: DY242_RS07565

9. Aspartate carbamoyltransferase, EC 2.1.3.2
   L-Aspartate + Carbamoyl phosphate -> N-Carbamoyl-L-aspartate + H+ + Phosphate  (cytosol)
   Genes: DY242_RS11765

10. Dihydroorotase, EC 3.5.2.3
   (S)-Dihydroorotate + H2O <-> N-Carbamoyl-L-aspartate + H+  (cytosol)
   Genes: DY242_RS11805 or WP_016419777.1

11. CTP synthase (glutamine), EC 6.3.4.2
   ATP + L-Glutamine + H2O + UTP -> ADP + CTP + L-Glutamate + 2 H+ + Phosphate  (cytosol)
   Genes: DY242_RS00400

12. Dihydoorotic acid dehydrogenase (quinone8)
   (S)-Dihydroorotate + Ubiquinone-8 -> Orotate + Ubiquinol-8  (cytosol)
   Genes: DY242_RS09040

13. Orotate phosphoribosyltransferase, EC 2.4.2.10
   Orotidine 5'-phosphate + Diphosphate <-> Orotate + 5-Phospho-alpha-D-ribose 1-diphosphate  (cytosol)
   Genes: pyrE

14. Glutamine phosphoribosyldiphosphate amidotransferase, EC 2.4.2.14
   L-Glutamine + H2O + 5-Phospho-alpha-D-ribose 1-diphosphate -> L-Glutamate + Diphosphate + 5-Phospho-beta-D-ribosylamine  (cytosol)
   Genes: DY242_RS09575

15. Phosphoribosylglycinamide synthase, EC 6.3.4.13
   ATP + Glycine + 5-Phospho-beta-D-ribosylamine <-> ADP + N1-(5-Phospho-D-ribosyl)glycinamide + H+ + Phosphate  (cytosol)
   Genes: purD

16. Dihydroorotic acid (menaquinone-8)
   (S)-Dihydroorotate + Menaquinone 8 -> Menaquinol 8 + Orotate  (cytosol)
   Genes: DY242_RS09040

17. Dihydoorotic acid dehydrogenase  irreversible, EC 1.3.99.11
   (S)-Dihydroorotate + O2 -> Hydrogen peroxide + Orotate  (cytosol)
   Genes: DY242_RS09040

18. IMP dehydrogenase, EC 1.1.1.205
   H2O + IMP + Nicotinamide adenine dinucleotide -> H+ + Nicotinamide adenine dinucleotide - reduced + Xanthosine 5'-phosphate  (cytosol)
   Genes: guaB

19. GMP synthase, EC 6.3.5.2
   ATP + Ammonium + Xanthosine 5'-phosphate -> AMP + GMP + 2 H+ + Diphosphate  (cytosol)
   Genes: guaA

20. Guanylate kinase  GMPdATP, EC 2.7.4.8
   DATP + GMP <-> DADP + GDP  (cytosol)
   Genes: gmk

21. GMP synthase, EC 6.3.5.2
   ATP + L-Glutamine + H2O + Xanthosine 5'-phosphate -> AMP + L-Glutamate + GMP + 2 H+ + Diphosphate  (cytosol)
   Genes: guaA

22. Orotidine-5'-phosphate decarboxylase, EC 4.1.1.23
   H+ + Orotidine 5'-phosphate -> CO2 + UMP  (cytosol)
   Genes: pyrF

23. Phosphoribosylaminoimidazolesuccinocarboxamide synthase, EC 6.3.2.6
   5-amino-1-(5-phospho-D-ribosyl)imidazole-4-carboxylate + L-Aspartate + ATP -> (S)-2-[5-Amino-1-(5-phospho-D-ribosyl)imidazole-4-carboxamido]succinate + ADP + H+ + Phosphate  (cytosol)
   Genes: DY242_RS07000

Genes: purB, DY242_RS06615, purH, DY242_RS11765, DY242_RS00400, DY242_RS09040, DY242_RS11805, WP_016419777.1, purN, gmk, DY242_RS09575, guaA, guaB, pyrF, pyrE, purD, DY242_RS07565, DY242_RS07000, purL

Subsystem: Purine and Pyrimidine Biosynthesis